Transport, ABC system in an organism or community that the file does not name
Subsystem of SRR9220478.asm1 (Gibbons-Lab/2021_microbiome_course_data), a genome-scale metabolic model of an organism or community that the file does not name. It holds 4 reactions and 4 genes.
The model file names no subsystems; reactions are grouped by the subsystem or pathway that their identifiers have in BiGG, VMH, KEGG or MetaCyc, so a group may be only a fragment of its pathway.

- 4-Aminobutanoate [periplasm] + ATP [cytosol] + H2O [cytosol] => 4-Aminobutanoate [cytosol] + ADP [cytosol] + H+ [cytosol] + Phosphate [cytosol]. GABA transport via ABC system  periplasm, encoded by k141_6_26.
- 5-Aminopentanoate [periplasm] + ATP [cytosol] + H2O [cytosol] => 5-Aminopentanoate [cytosol] + ADP [cytosol] + H+ [cytosol] + Phosphate [cytosol]. D amino valeric acid transport via ABC system  periplasm, encoded by k141_44_16.
- ATP [cytosol] + H2O [cytosol] + Phenylacetaldehyde [periplasm] => ADP [cytosol] + H+ [cytosol] + Phenylacetaldehyde [cytosol] + Phosphate [cytosol]. Phenylacetaldehyde transport via ABC system  periplasm, encoded by k141_39_191.
- ATP [cytosol] + H2O [cytosol] + Urea [periplasm] => ADP [cytosol] + H+ [cytosol] + Phosphate [cytosol] + Urea [cytosol]. Urea transport via ABC system (periplasm), encoded by k141_37_19.